AGORA2 Escherichia coli KTE155: Glycerophospholipid metabolism (part 2 of 2)
Organism: Escherichia coli KTE155
204 reactions and 72 genes.

104. isotetradecanoyl-glycerol-3-phosphate O-acyltransferase, EC 2.3.1.15
   Glycerol 3-phosphate + H+ + fa1coa,Iso-C14:0 CoA Isotetradecanoyl-CoA => 1-isotetradecanoyl-sn-glycerol 3-phosphate (12-methyl-tridecanoyl, iso-C14) + CoA  (cytosol)
   Genes: (A319_RS21115 or WP_001272796.1) or (A319_RS16130 and A319_RS04705)

105. isotetradecanoyl-1-acylglycerol-3-phosphate O-acyltransferase, EC 2.3.1.51
   1-isotetradecanoyl-sn-glycerol 3-phosphate (12-methyl-tridecanoyl, iso-C14) + fa1coa,Iso-C14:0 CoA Isotetradecanoyl-CoA => CoA + H+ + 1,2-diisotetradecanoyl-sn-glycerol 3-phosphate (12-methyl-tridecanoyl, iso-C14)  (cytosol)
   Genes: WP_000965722.1 or A319_RS04895

106. isotetradecanoyl-phosphatidate cytidylyltransferase, EC 2.7.7.41
   CTP + H+ + 1,2-diisotetradecanoyl-sn-glycerol 3-phosphate (12-methyl-tridecanoyl, iso-C14) => CDP-1,2-diisotetradecanoylglycerol (12-methyl-tridecanoyl, iso-C14) + Diphosphate  (cytosol)
   Genes: A319_RS18480 or A319_RS14820 or WP_000922446.1

107. isotetradecanoyl-CDPdiacylglycerolsn-glycerol-3-phosphate 3-phosphatidyltransferase, EC 2.7.8.5
   CDP-1,2-diisotetradecanoylglycerol (12-methyl-tridecanoyl, iso-C14) + Glycerol 3-phosphate => CMP + H+ + Phosphatidylglycerophosphate (12-methyltridecanoyl, iso-C14)  (cytosol)
   Genes: A319_RS14825 or WP_001572781.1 or A319_RS10470

108. isotetradecanoyl-Phosphatidylglycerophosphate phosphohydrolase, EC 3.1.3.27
   H2O + Phosphatidylglycerophosphate (12-methyltridecanoyl, iso-C14) => Phosphatidylglycerol (12-methyltridecanoyl, iso-C14) + phosphate  (cytosol)
   Genes: (WP_000154044.1 or A319_RS17505) or (WP_001256538.1 or A319_RS15310)

109. isotetradecanoyl-CDPdiacylglycerol-serine O-phosphatidyltransferase, EC 2.7.8.8
   CDP-1,2-diisotetradecanoylglycerol (12-methyl-tridecanoyl, iso-C14) + L-serine => CMP + H+ + Phosphatidylserine (12-methyl-tridecanoyl, iso-C14)  (cytosol)
   Genes: A319_RS07020

110. isotetradecanoyl-phosphatidylserine decarboxylase, EC 4.1.1.65
   H+ + Phosphatidylserine (12-methyl-tridecanoyl, iso-C14) => CO2 + Phosphatidylethanolamine (12-methyl-tridecanoyl, iso-C14)  (cytosol)
   Genes: A319_RS20505

111. isopentadecanoyl-glycerol-3-phosphate O-acyltransferase, EC 2.3.1.15
   Glycerol 3-phosphate + H+ + fa3coa,Iso-C15:0 CoA Isopentadecanoyl-CoA => 1-isopentadecanoyl-sn-glycerol 3-phosphate (13-methyl-tetradecanoyl, iso-C15) + CoA  (cytosol)
   Genes: (WP_001272796.1 or A319_RS21115) or (A319_RS16130 and A319_RS04705)

112. isopentadecanoyl-1-acylglycerol-3-phosphate O-acyltransferase, EC 2.3.1.51
   1-isopentadecanoyl-sn-glycerol 3-phosphate (13-methyl-tetradecanoyl, iso-C15) + fa3coa,Iso-C15:0 CoA Isopentadecanoyl-CoA => CoA + H+ + 1,2-diisopentadecanoyl-sn-glycerol 3-phosphate (13-methyl-tetradecanoyl, iso-C15)  (cytosol)
   Genes: WP_000965722.1 or A319_RS04895

113. isopentadecanoyl-phosphatidate cytidylyltransferase, EC 2.7.7.41
   CTP + H+ + 1,2-diisopentadecanoyl-sn-glycerol 3-phosphate (13-methyl-tetradecanoyl, iso-C15) => CDP-1,2-diisopentadecanoylglycerol (13-methyl-tetradecanoyl, iso-C15) + Diphosphate  (cytosol)
   Genes: A319_RS18480 or WP_000922446.1 or A319_RS14820

114. isopentadecanoyl-CDPdiacylglycerolsn-glycerol-3-phosphate 3-phosphatidyltransferase, EC 2.7.8.5
   CDP-1,2-diisopentadecanoylglycerol (13-methyl-tetradecanoyl, iso-C15) + Glycerol 3-phosphate => CMP + H+ + Phosphatidylglycerophosphate (13-methyltetradecanoyl, iso-C15)  (cytosol)
   Genes: A319_RS14825 or WP_001572781.1 or A319_RS10470

115. isopentadecanoyl-Phosphatidylglycerophosphate phosphohydrolase, EC 3.1.3.27
   H2O + Phosphatidylglycerophosphate (13-methyltetradecanoyl, iso-C15) => Phosphatidylglycerol (13-methyltetradecanoyl, iso-C15) + phosphate  (cytosol)
   Genes: (A319_RS17505 or WP_000154044.1) or (A319_RS15310 or WP_001256538.1)

116. isopentadecanoyl-CDPdiacylglycerol-serine O-phosphatidyltransferase, EC 2.7.8.8
   CDP-1,2-diisopentadecanoylglycerol (13-methyl-tetradecanoyl, iso-C15) + L-serine => CMP + H+ + Phosphatidylserine (13-methyl-tetradecanoyl, iso-C15)  (cytosol)
   Genes: A319_RS07020

117. isopentadecanoyl-phosphatidylserine decarboxylase, EC 4.1.1.65
   H+ + Phosphatidylserine (13-methyl-tetradecanoyl, iso-C15) => CO2 + Phosphatidylethanolamine (13-methyl-tetradecanoyl, iso-C15)  (cytosol)
   Genes: A319_RS20505

118. isohexadecanoyl-glycerol-3-phosphate O-acyltransferase, EC 2.3.1.15
   Glycerol 3-phosphate + H+ + fa6coa,Iso-C16:0 CoA Isohexadecanoyl-CoA => 1-isohexadecanoyl-sn-glycerol 3-phosphate (14-methyl-pentadecanoyl, iso-C16) + CoA  (cytosol)
   Genes: (WP_001272796.1 or A319_RS21115) or (A319_RS16130 and A319_RS04705)

119. isohexadecanoyl-1-acylglycerol-3-phosphate O-acyltransferase, EC 2.3.1.51
   1-isohexadecanoyl-sn-glycerol 3-phosphate (14-methyl-pentadecanoyl, iso-C16) + fa6coa,Iso-C16:0 CoA Isohexadecanoyl-CoA => CoA + H+ + 1,2-diisohexadecanoyl-sn-glycerol 3-phosphate (14-methyl-pentadecanoyl, iso-C16)  (cytosol)
   Genes: WP_000965722.1 or A319_RS04895

120. isohexadecanoyl-phosphatidate cytidylyltransferase, EC 2.7.7.41
   CTP + H+ + 1,2-diisohexadecanoyl-sn-glycerol 3-phosphate (14-methyl-pentadecanoyl, iso-C16) => CDP-1,2-diisohexadecanoylglycerol (14-methyl-pentadecanoyl, iso-C16) + Diphosphate  (cytosol)
   Genes: A319_RS18480 or A319_RS14820 or WP_000922446.1

121. isohexadecanoyl-CDPdiacylglycerolsn-glycerol-3-phosphate 3-phosphatidyltransferase, EC 2.7.8.5
   CDP-1,2-diisohexadecanoylglycerol (14-methyl-pentadecanoyl, iso-C16) + Glycerol 3-phosphate => CMP + H+ + Phosphatidylglycerophosphate (14-methylpentadecanoyl, iso-C16)  (cytosol)
   Genes: A319_RS14825 or WP_001572781.1 or A319_RS10470

122. isohexadecanoyl-Phosphatidylglycerophosphate phosphohydrolase, EC 3.1.3.27
   H2O + Phosphatidylglycerophosphate (14-methylpentadecanoyl, iso-C16) => Phosphatidylglycerol (14-methylpentadecanoyl, iso-C16) + phosphate  (cytosol)
   Genes: (WP_000154044.1 or A319_RS17505) or (A319_RS15310 or WP_001256538.1)

123. isohexadecanoyl-CDPdiacylglycerol-serine O-phosphatidyltransferase, EC 2.7.8.8
   CDP-1,2-diisohexadecanoylglycerol (14-methyl-pentadecanoyl, iso-C16) + L-serine => CMP + H+ + Phosphatidylserine (14-methyl-pentadecanoyl, iso-C16)  (cytosol)
   Genes: A319_RS07020

124. isohexadecanoyl-phosphatidylserine decarboxylase, EC 4.1.1.65
   H+ + Phosphatidylserine (14-methyl-pentadecanoyl, iso-C16) => CO2 + Phosphatidylethanolamine (14-methyl-pentadecanoyl, iso-C16)  (cytosol)
   Genes: A319_RS20505

125. isoheptadecanoyl-glycerol-3-phosphate O-acyltransferase, EC 2.3.1.15
   Glycerol 3-phosphate + fa11coa, Iso-C17:0 CoA Isoheptadecanoyl-CoA => 1-isoheptadecanoyl-sn-glycerol 3-phosphate (15-methyl-hexadecanoyl, iso-C17) + CoA  (cytosol)
   Genes: (A319_RS21115 or WP_001272796.1) or (A319_RS04705 and A319_RS16130)

126. isoheptadecanoyl-1-acylglycerol-3-phosphate O-acyltransferase, EC 2.3.1.51
   1-isoheptadecanoyl-sn-glycerol 3-phosphate (15-methyl-hexadecanoyl, iso-C17) + fa11coa, Iso-C17:0 CoA Isoheptadecanoyl-CoA => CoA + 1,2-diisoheptadecanoyl-sn-glycerol 3-phosphate (15-methyl-hexadecanoyl, iso-C17)  (cytosol)
   Genes: A319_RS04895 or WP_000965722.1

127. isoheptadecanoyl-phosphatidate cytidylyltransferase, EC 2.7.7.41
   CTP + H+ + 1,2-diisoheptadecanoyl-sn-glycerol 3-phosphate (15-methyl-hexadecanoyl, iso-C17) => CDP-1,2-diisoheptadecanoylglycerol (15-methyl-hexadecanoyl, iso-C17) + Diphosphate  (cytosol)
   Genes: A319_RS18480 or WP_000922446.1 or A319_RS14820

128. isoheptadecanoyl-CDPdiacylglycerolsn-glycerol-3-phosphate 3-phosphatidyltransferase, EC 2.7.8.5
   CDP-1,2-diisoheptadecanoylglycerol (15-methyl-hexadecanoyl, iso-C17) + Glycerol 3-phosphate => CMP + H+ + Phosphatidylglycerophosphate (15-methyl-hexadecanoyl, iso-C17)  (cytosol)
   Genes: A319_RS10470 or WP_001572781.1 or A319_RS14825

129. isoheptadecanoyl-Phosphatidylglycerophosphate phosphohydrolase, EC 3.1.3.27
   H2O + Phosphatidylglycerophosphate (15-methyl-hexadecanoyl, iso-C17) => Phosphatidylglycerol (15-methyl-hexadecanoyl, iso-C17) + phosphate  (cytosol)
   Genes: (WP_000154044.1 or A319_RS17505) or (A319_RS15310 or WP_001256538.1)

130. isoheptadecanoyl-CDPdiacylglycerol-serine O-phosphatidyltransferase, EC 2.7.8.8
   CDP-1,2-diisoheptadecanoylglycerol (15-methyl-hexadecanoyl, iso-C17) + L-serine => CMP + H+ + Phosphatidylserine (15-methyl-hexadecanoyl, iso-C17)  (cytosol)
   Genes: A319_RS07020

131. isoheptadecanoyl-phosphatidylserine decarboxylase, EC 4.1.1.65
   H+ + Phosphatidylserine (15-methyl-hexadecanoyl, iso-C17) => CO2 + Phosphatidylethanolamine (15-methyl-hexadecanoyl, iso-C17)  (cytosol)
   Genes: A319_RS20505

132. glycerol-3-phosphate cytidylyltransferase, EC 2.7.7.39
   CTP + Glycerol 3-phosphate + H+ => CDPglycerol + Diphosphate  (cytosol)
   Genes: WP_024193472.1 or A319_RS0122260

133. Glycerol-3-Phosphate Dehydrogenase (NAD), EC 1.1.1.94
   Glycerol 3-phosphate + NAD+ <=> Dihydroxyacetone phosphate + H+ + NADH  (cytosol)
   Genes: A319_RS02025 or A319_RS02025

134. Alkaline Phosphatase, EC 3.1.3.1
   Dihydroxyacetone phosphate + H2O => glycerone + phosphate  (cytosol)
   Genes: A319_RS17670 or WP_000814403.1

135. Acyl-CoA:glycerone-phosphate O-acyltransferase
   Acyl coenzyme A + Dihydroxyacetone phosphate <=> 1-acylglycerone 3-phosphate(2-) + CoA + H+  (cytosol)
   Genes: A319_RS21270 or WP_001122777.1

136. glycerol-3-phosphate dehydrogenase (NADP), EC 1.1.1.94
   Glycerol 3-phosphate + NADP+ => Dihydroxyacetone phosphate + H+ + NADPH  (cytosol)
   Genes: A319_RS02025 or A319_RS02025

137. glycerol-3-phosphate dehydrogenase (ubiquinone-8), EC 1.1.99.5
   Glycerol 3-phosphate + Ubiquinone-8 => Dihydroxyacetone phosphate + Ubiquinol-8  (cytosol)
   Genes: (A319_RS02915 or WP_000448136.1) or ((A319_RS08695 or WP_000857277.1) and (WP_001209927.1 or A319_RS08690))

138. glycerol-3-phosphate dehydrogenase (menaquinone-8), EC 1.1.99.5
   Glycerol 3-phosphate + Menaquinone 8 => Dihydroxyacetone phosphate + Menaquinol 8  (cytosol)
   Genes: (WP_000448136.1 or A319_RS02915) or ((WP_000857277.1 or A319_RS08695) and (WP_001209927.1 or A319_RS08690))

139. glycerol-3-phosphate dehydrogenase (demethylmenaquinone-8), EC 1.1.99.5
   2-Demethylmenaquinone 8 + Glycerol 3-phosphate => 2-Demethylmenaquinol 8 + Dihydroxyacetone phosphate  (cytosol)
   Genes: (WP_000448136.1 or A319_RS02915) or ((A319_RS08690 or WP_001209927.1) and (WP_000857277.1 or A319_RS08695))

140. glycerol 3 phosphate dehydrogenase FAD irreversible
   FAD + Glycerol 3-phosphate => Dihydroxyacetone phosphate + FADH2  (cytosol)
   Genes: (WP_001209927.1 or A319_RS08690) or (A319_RS02915 or WP_000448136.1) or (WP_000857277.1 or A319_RS08695)

141. Phosphatidylserine syntase (n-C14:0), EC 2.7.8.8
   CDP-1,2-ditetradecanoylglycerol + L-serine => CMP + H+ + phosphatidylserine (ditetradecanoyl, n-C14:0)  (cytosol)
   Genes: A319_RS07020

142. Phosphatidylserine decarboxylase (n-C14:0), EC 4.1.1.65
   H+ + phosphatidylserine (ditetradecanoyl, n-C14:0) => CO2 + phosphatidylethanolamine (ditetradecanoyl, n-C14:0)  (cytosol)
   Genes: A319_RS20505

143. N-Acyl-L-amino-acid amidohydrolase
   N-Acyl-L-amino acid + H2O <=> R total + H+ + L-2-Amino acid  (cytosol)
   Genes: WP_001277801.1

144. 6-carboxyhexanoate-CoA ligase, EC 6.2.1.14
   ATP + CoA + Pimelate => AMP + Pimeloyl-CoA + Diphosphate  (cytosol)

145. diacylglycerol kinase (n-C12:0), EC 2.7.1.107
   1,2-Diacyl-sn-glycerol (didodecanoyl, n-C12:0) + ATP => ADP + H+ + 1,2-didodecanoyl-sn-glycerol 3-phosphate  (cytosol)
   Genes: A319_RS21110 or WP_000002907.1

146. diacylglycerol kinase (n-C14:0), EC 2.7.1.107
   1,2-Diacyl-sn-glycerol (ditetradecanoyl, n-C14:0) + ATP => ADP + H+ + 1,2-ditetradecanoyl-sn-glycerol 3-phosphate  (cytosol)
   Genes: WP_000002907.1 or A319_RS21110

147. diacylglycerol kinase (n-C14:1), EC 2.7.1.107
   1,2-Diacyl-sn-glycerol (ditetradec-7-enoyl, n-C14:1) + ATP => ADP + H+ + 1,2-ditetradec-7-enoyl-sn-glycerol 3-phosphate  (cytosol)
   Genes: A319_RS21110 or WP_000002907.1

148. diacylglycerol kinase (n-C16:0), EC 2.7.1.107
   1,2-Diacyl-sn-glycerol (dihexadecanoyl, n-C16:0) + ATP => ADP + H+ + 1,2-dihexadecanoyl-sn-glycerol 3-phosphate  (cytosol)
   Genes: WP_000002907.1 or A319_RS21110

149. diacylglycerol kinase (n-C16:1), EC 2.7.1.107
   1,2-Diacyl-sn-glycerol (dihexadec-9-enoyl, n-C16:1) + ATP => ADP + H+ + 1,2-dihexadec-9-enoyl-sn-glycerol 3-phosphate  (cytosol)
   Genes: WP_000002907.1 or A319_RS21110

150. diacylglycerol kinase (n-C18:0), EC 2.7.1.107
   1,2-Diacyl-sn-glycerol (dioctadecanoyl, n-C18:0) + ATP => ADP + H+ + 1,2-dioctadecanoyl-sn-glycerol 3-phosphate  (cytosol)
   Genes: WP_000002907.1 or A319_RS21110

151. diacylglycerol kinase (n-C18:1), EC 2.7.1.107
   1,2-Diacyl-sn-glycerol (dioctadec-11-enoyl, n-C18:1) + ATP => ADP + H+ + 1,2-dioctadec-11-enoyl-sn-glycerol 3-phosphate  (cytosol)
   Genes: A319_RS21110 or WP_000002907.1

152. Ethanolamine-Phosphate Cytidylyltransferase, EC 2.7.7.14
   (2-Aminoethyl)phosphonate + CTP + H+ => CMP-2-aminoethylphosphonate + Diphosphate  (cytosol)
   Genes: A319_RS14035

153. Glycerophosphodiester Phosphodiesterase (Glycerophosphocholine), EC 3.1.4.2, 3.1.4.46
   sn-Glycero-3-phosphocholine + H2O => Choline + Glycerol 3-phosphate + H+  (cytosol)
   Genes: (A319_RS02820 or WP_000073613.1 or WP_000779105.1) or A319_RS08705

154. Choline dehydrogenase (NADP)
   Choline + NADP+ <=> betaine aldehyde + H+ + NADPH  (cytosol)
   Genes: A319_RS17910 or A319_RS15500 or A319_RS12635 or WP_000741518.1 or WP_001058802.1 or A319_RS02115 or A319_RS19970

155. Phosphatidylcholine:Sterol O-Acyltransferase, EC 2.3.1.43
   cholesterol + Phosphatidylcholine => lysophosphatidylcholine + cholesterol ester  (cytosol)
   Genes: WP_000118826.1 or WP_000524970.1 or A319_RS13395

156. Lysolecithin 2,3-acylmutase
   2-Acyl-Sn-Glycero-3-Phosphocholine <=> lysophosphatidylcholine  (cytosol)
   Genes: WP_000071134.1 or A319_RS04135

157. anteisoheptadecanoyl-Diacylglycerol kinase, EC 2.7.1.107
   1,2-Dianteisoheptadecanoyl-sn-glycerol + ATP => ADP + H+ + 1,2-dianteisoheptadecanoyl-sn-glycerol 3-phosphate (14-methyl-hexadecanoyl, anteiso-C17)  (cytosol)
   Genes: A319_RS21110 or WP_000002907.1

158. anteisopentadecanoyl-Diacylglycerol kinase, EC 2.7.1.107
   1,2-Dianteisopentadecanoyl-sn-glycerol + ATP => ADP + H+ + 1,2-dianteisopentadecanoyl-sn-glycerol 3-phosphate (12-methyl-tetradecanoyl, anteiso-C15)  (cytosol)
   Genes: A319_RS21110 or WP_000002907.1

159. isoheptadecanoyl-Diacylglycerol kinase, EC 2.7.1.107
   1,2-Diisoheptadecanoyl-sn-glycerol + ATP => ADP + H+ + 1,2-diisoheptadecanoyl-sn-glycerol 3-phosphate (15-methyl-hexadecanoyl, iso-C17)  (cytosol)
   Genes: WP_000002907.1 or A319_RS21110

160. isohexadecanoyl-Diacylglycerol kinase, EC 2.7.1.107
   1,2-Diisohexadecanoyl-sn-glycerol + ATP => ADP + H+ + 1,2-diisohexadecanoyl-sn-glycerol 3-phosphate (14-methyl-pentadecanoyl, iso-C16)  (cytosol)
   Genes: WP_000002907.1 or A319_RS21110

161. isopentadecanoyl-Diacylglycerol kinase, EC 2.7.1.107
   1,2-Diisopentadecanoyl-sn-glycerol + ATP => ADP + H+ + 1,2-diisopentadecanoyl-sn-glycerol 3-phosphate (13-methyl-tetradecanoyl, iso-C15)  (cytosol)
   Genes: WP_000002907.1 or A319_RS21110

162. isotetradecanoyl-Diacylglycerol kinase, EC 2.7.1.107
   1,2-Diisotetradecanoyl-sn-glycerol + ATP => ADP + H+ + 1,2-diisotetradecanoyl-sn-glycerol 3-phosphate (12-methyl-tridecanoyl, iso-C14)  (cytosol)
   Genes: WP_000002907.1 or A319_RS21110

163. Lysophospholipase L1 (2-acylglycerophosphoethanolamine, n-C12:0), EC 3.1.1.5
   1-Acyl-sn-glycero-3-phosphoethanolamine (n-C12:0) + H2O => laurate + sn-Glycero-3-phosphoethanolamine + H+  (cytosol)
   Genes: WP_000487654.1 or A319_RS00885

164. Glycerophosphodiester phosphodiesterase (Glycerophosphoethanolamine), EC 3.1.4.46
   sn-Glycero-3-phosphoethanolamine + H2O => Ethanolamine + Glycerol 3-phosphate + H+  (cytosol)
   Genes: (A319_RS02820 or WP_000779105.1 or WP_000073613.1) or A319_RS08705

165. Lysophospholipase L1 (2-acylglycerophosphoethanolamine, n-C14:0), EC 3.1.1.5
   1-Acyl-sn-glycero-3-phosphoethanolamine (n-C14:0) + H2O => sn-Glycero-3-phosphoethanolamine + H+ + tetradecanoate (n-C14:0)  (cytosol)
   Genes: A319_RS00885 or WP_000487654.1

166. Lysophospholipase L1 (2-acylglycerophosphoethanolamine, n-C14:1), EC 3.1.1.5
   1-Acyl-sn-glycero-3-phosphoethanolamine (n-C14:1) + H2O => sn-Glycero-3-phosphoethanolamine + H+ + tetradecenoate (n-C14:1)  (cytosol)
   Genes: A319_RS00885 or WP_000487654.1

167. Lysophospholipase L1 (2-acylglycerophosphoethanolamine, n-C16:0), EC 3.1.1.5
   1-Acyl-sn-glycero-3-phosphoethanolamine (n-C16:0) + H2O => sn-Glycero-3-phosphoethanolamine + H+ + Hexadecanoate (n-C16:0)  (cytosol)
   Genes: A319_RS00885 or WP_000487654.1

168. Lysophospholipase L1 (2-acylglycerophosphoethanolamine, n-C16:1), EC 3.1.1.5
   1-Acyl-sn-glycero-3-phosphoethanolamine (n-C16:1) + H2O => sn-Glycero-3-phosphoethanolamine + H+ + Hexadecenoate (n-C16:1)  (cytosol)
   Genes: WP_000487654.1 or A319_RS00885

169. Lysophospholipase L1 (2-acylglycerophosphoethanolamine, n-C18:0), EC 3.1.1.5
   1-Acyl-sn-glycero-3-phosphoethanolamine (n-C18:0) + H2O => sn-Glycero-3-phosphoethanolamine + H+ + octadecanoate (n-C18:0)  (cytosol)
   Genes: WP_000487654.1 or A319_RS00885

170. Lysophospholipase L1 (2-acylglycerophosphoethanolamine, n-C18:1), EC 3.1.1.5
   1-Acyl-sn-glycero-3-phosphoethanolamine (n-C18:1) + H2O => sn-Glycero-3-phosphoethanolamine + H+ + octadecenoate (n-C18:1)  (cytosol)
   Genes: WP_000487654.1 or A319_RS00885

171. Lysophospholipase L1 (2-acylglycerophosphoglycerol, n-C12:0), EC 3.1.1.5
   1-Acyl-sn-glycero-3-phosphoglycerol (n-C12:0) + H2O => laurate + Glycerophosphoglycerol + H+  (cytosol)
   Genes: A319_RS00885 or WP_000487654.1

172. Glycerophosphodiester phosphodiesterase (Glycerophosphoglycerol), EC 3.1.4.46
   Glycerophosphoglycerol + H2O => Glycerol 3-phosphate + Glycerol + H+  (cytosol)
   Genes: (WP_000779105.1 or WP_000073613.1 or A319_RS02820) or A319_RS08705

173. Lysophospholipase L1 (2-acylglycerophosphoglycerol, n-C14:0), EC 3.1.1.5
   1-Acyl-sn-glycero-3-phosphoglycerol (n-C14:0) + H2O => Glycerophosphoglycerol + H+ + tetradecanoate (n-C14:0)  (cytosol)
   Genes: A319_RS00885 or WP_000487654.1

174. Lysophospholipase L1 (2-acylglycerophosphoglycerol, n-C14:1), EC 3.1.1.5
   1-Acyl-sn-glycero-3-phosphoglycerol (n-C14:1) + H2O => Glycerophosphoglycerol + H+ + tetradecenoate (n-C14:1)  (cytosol)
   Genes: WP_000487654.1 or A319_RS00885

175. Lysophospholipase L1 (2-acylglycerophosphoglycerol, n-C16:0), EC 3.1.1.5
   1-Acyl-sn-glycero-3-phosphoglycerol (n-C16:0) + H2O => Glycerophosphoglycerol + H+ + Hexadecanoate (n-C16:0)  (cytosol)
   Genes: WP_000487654.1 or A319_RS00885

176. Lysophospholipase L1 (2-acylglycerophosphoglycerol, n-C16:1), EC 3.1.1.5
   1-Acyl-sn-glycero-3-phosphoglycerol (n-C16:1) + H2O => Glycerophosphoglycerol + H+ + Hexadecenoate (n-C16:1)  (cytosol)
   Genes: WP_000487654.1 or A319_RS00885

177. Lysophospholipase L1 (2-acylglycerophosphoglycerol, n-C18:0), EC 3.1.1.5
   1-Acyl-sn-glycero-3-phosphoglycerol (n-C18:0) + H2O => Glycerophosphoglycerol + H+ + octadecanoate (n-C18:0)  (cytosol)
   Genes: WP_000487654.1 or A319_RS00885

178. Lysophospholipase L1 (2-acylglycerophosphoglycerol, n-C18:1), EC 3.1.1.5
   1-Acyl-sn-glycero-3-phosphoglycerol (n-C18:1) + H2O => Glycerophosphoglycerol + H+ + octadecenoate (n-C18:1)  (cytosol)
   Genes: WP_000487654.1 or A319_RS00885

179. Lysophospholipase L2 (2-acylglycerophosphotidate, n-C12:0), EC 3.1.1.5
   2-dodecanoyl-sn-glycerol 3-phosphate + H2O => laurate + Glycerol 3-phosphate + 2 H+  (cytosol)
   Genes: WP_000487654.1 or A319_RS00885

180. Lysophospholipase L2 (2-acylglycerophosphotidate, n-C14:0), EC 3.1.1.5
   2-tetradecanoyl-sn-glycerol 3-phosphate + H2O => Glycerol 3-phosphate + 2 H+ + tetradecanoate (n-C14:0)  (cytosol)
   Genes: A319_RS00885 or WP_000487654.1

181. Lysophospholipase L2 (2-acylglycerophosphotidate, n-C14:1), EC 3.1.1.5
   2-tetradec-7-enoyl-sn-glycerol 3-phosphate + H2O => Glycerol 3-phosphate + 2 H+ + tetradecenoate (n-C14:1)  (cytosol)
   Genes: A319_RS00885 or WP_000487654.1

182. Lysophospholipase L2 (2-acylglycerophosphotidate, n-C16:0), EC 3.1.1.5
   2-hexadecanoyl-sn-glycerol 3-phosphate + H2O => Glycerol 3-phosphate + 2 H+ + Hexadecanoate (n-C16:0)  (cytosol)
   Genes: WP_000487654.1 or A319_RS00885

183. Lysophospholipase L2 (2-acylglycerophosphotidate, n-C16:1), EC 3.1.1.5
   2-hexadec-9-enoyl-sn-glycerol 3-phosphate + H2O => Glycerol 3-phosphate + 2 H+ + Hexadecenoate (n-C16:1)  (cytosol)
   Genes: A319_RS00885 or WP_000487654.1

184. Lysophospholipase L2 (2-acylglycerophosphotidate, n-C18:0), EC 3.1.1.5
   2-octadecanoyl-sn-glycerol 3-phosphate + H2O => Glycerol 3-phosphate + 2 H+ + octadecanoate (n-C18:0)  (cytosol)
   Genes: WP_000487654.1 or A319_RS00885

185. Lysophospholipase L2 (2-acylglycerophosphotidate, n-C18:1), EC 3.1.1.5
   2-octadec-11-enoyl-sn-glycerol 3-phosphate + H2O => Glycerol 3-phosphate + 2 H+ + octadecenoate (n-C18:1)  (cytosol)
   Genes: A319_RS00885 or WP_000487654.1

186. Lysophospholipase L2 (2-acylglycerophosphoethanolamine, n-C12:0), EC 3.1.1.5
   2-Acyl-sn-glycero-3-phosphoethanolamine (n-C12:0) + H2O => laurate + sn-Glycero-3-phosphoethanolamine + H+  (cytosol)
   Genes: WP_000487654.1 or A319_RS00885

187. Lysophospholipase L2 (2-acylglycerophosphoethanolamine, n-C14:0), EC 3.1.1.5
   2-Acyl-sn-glycero-3-phosphoethanolamine (n-C14:0) + H2O => sn-Glycero-3-phosphoethanolamine + H+ + tetradecanoate (n-C14:0)  (cytosol)
   Genes: WP_000487654.1 or A319_RS00885

188. Lysophospholipase L2 (2-acylglycerophosphoethanolamine, n-C14:1), EC 3.1.1.5
   2-Acyl-sn-glycero-3-phosphoethanolamine (n-C14:1) + H2O => sn-Glycero-3-phosphoethanolamine + H+ + tetradecenoate (n-C14:1)  (cytosol)
   Genes: WP_000487654.1 or A319_RS00885

189. Lysophospholipase L2 (2-acylglycerophosphoethanolamine, n-C16:0), EC 3.1.1.5
   2-Acyl-sn-glycero-3-phosphoethanolamine (n-C16:0) + H2O => sn-Glycero-3-phosphoethanolamine + H+ + Hexadecanoate (n-C16:0)  (cytosol)
   Genes: A319_RS00885 or WP_000487654.1

190. Lysophospholipase L2 (2-acylglycerophosphoethanolamine, n-C16:1), EC 3.1.1.5
   2-Acyl-sn-glycero-3-phosphoethanolamine (n-C16:1) + H2O => sn-Glycero-3-phosphoethanolamine + H+ + Hexadecenoate (n-C16:1)  (cytosol)
   Genes: WP_000487654.1 or A319_RS00885

191. Lysophospholipase L2 (2-acylglycerophosphoethanolamine, n-C18:0), EC 3.1.1.5
   2-Acyl-sn-glycero-3-phosphoethanolamine (n-C18:0) + H2O => sn-Glycero-3-phosphoethanolamine + H+ + octadecanoate (n-C18:0)  (cytosol)
   Genes: A319_RS00885 or WP_000487654.1

192. Lysophospholipase L2 (2-acylglycerophosphoethanolamine, n-C18:1), EC 3.1.1.5
   2-Acyl-sn-glycero-3-phosphoethanolamine (n-C18:1) + H2O => sn-Glycero-3-phosphoethanolamine + H+ + octadecenoate (n-C18:1)  (cytosol)
   Genes: WP_000487654.1 or A319_RS00885

193. Lysophospholipase L2 (2-acylglycerophosphoglycerol, n-C12:0), EC 3.1.1.5
   2-Acyl-sn-glycero-3-phosphoglycerol (n-C12:0) + H2O => laurate + Glycerophosphoglycerol + H+  (cytosol)
   Genes: A319_RS00885 or WP_000487654.1

194. Lysophospholipase L2 (2-acylglycerophosphoglycerol, n-C14:0), EC 3.1.1.5
   2-Acyl-sn-glycero-3-phosphoglycerol (n-C14:0) + H2O => Glycerophosphoglycerol + H+ + tetradecanoate (n-C14:0)  (cytosol)
   Genes: WP_000487654.1 or A319_RS00885

195. Lysophospholipase L2 (2-acylglycerophosphoglycerol, n-C14:1), EC 3.1.1.5
   2-Acyl-sn-glycero-3-phosphoglycerol (n-C14:1) + H2O => Glycerophosphoglycerol + H+ + tetradecenoate (n-C14:1)  (cytosol)
   Genes: WP_000487654.1 or A319_RS00885

196. Lysophospholipase L2 (2-acylglycerophosphoglycerol, n-C16:0), EC 3.1.1.5
   2-Acyl-sn-glycero-3-phosphoglycerol (n-C16:0) + H2O => Glycerophosphoglycerol + H+ + Hexadecanoate (n-C16:0)  (cytosol)
   Genes: WP_000487654.1 or A319_RS00885

197. Lysophospholipase L2 (2-acylglycerophosphoglycerol, n-C16:1), EC 3.1.1.5
   2-Acyl-sn-glycero-3-phosphoglycerol (n-C16:1) + H2O => Glycerophosphoglycerol + H+ + Hexadecenoate (n-C16:1)  (cytosol)
   Genes: WP_000487654.1 or A319_RS00885

198. Lysophospholipase L2 (2-acylglycerophosphoglycerol, n-C18:0), EC 3.1.1.5
   2-Acyl-sn-glycero-3-phosphoglycerol (n-C18:0) + H2O => Glycerophosphoglycerol + H+ + octadecanoate (n-C18:0)  (cytosol)
   Genes: A319_RS00885 or WP_000487654.1

199. Lysophospholipase L2 (2-acylglycerophosphoglycerol, n-C18:1), EC 3.1.1.5
   2-Acyl-sn-glycero-3-phosphoglycerol (n-C18:1) + H2O => Glycerophosphoglycerol + H+ + octadecenoate (n-C18:1)  (cytosol)
   Genes: WP_000487654.1 or A319_RS00885

200. Serine-phosphoethanolamine ethanolaminephosphohydrolase
   H2O + Serine phosphoethanolamine <=> O-phosphonatoethanaminium(1-) + H+ + L-serine  (cytosol)
   Genes: A319_RS04830

201. Phosphoethanolamine Cytidyltransferase, EC 2.7.7.14
   CTP + O-phosphonatoethanaminium(1-) + H+ => CDP-ethanolamine(1-) + Diphosphate  (cytosol)
   Genes: A319_RS14035

202. Alkyl Acylglycerol Phosphoethanolamine Transferase
   1-alkyl 2-acylglycerol + CDP-ethanolamine(1-) + H+ => 1-alkyl 2-acylglycerol 3-phosphoethanolamine + CMP + H2O  (cytosol)
   Genes: A319_RS18905 or WP_000964131.1

203. S-Adenosyl-L-Methionine:Ethanolamine-Phosphate N-Methyltransferase, EC 2.1.1.103
   S-Adenosyl-L-methionine + O-phosphonatoethanaminium(1-) <=> N-methylethanolaminium phosphate(1-) + S-Adenosyl-L-homocysteine + H+  (cytosol)
   Genes: WP_000138993.1

204. CTP:N-methylethanolamine-phosphate cytidylyltransferase
   N-methylethanolaminium phosphate(1-) + CTP + H+ <=> CDP-N-methylethanolamine + Diphosphate  (cytosol)
   Genes: A319_RS06315 or WP_000246138.1